One subsystem of 2702.337 (emmamglass/bacterialvaginosis_interactions), a genome-scale metabolic model of Gardnerella vaginalis: 65 reactions and 59 genes.
The model file names no subsystems; reactions are grouped by the subsystem or pathway that their identifiers have in BiGG, VMH, KEGG or MetaCyc, so a group may be only a fragment of its pathway.
Identifiers like gvg:HMPREF0421_21112 are KEGG genes, often of other species, which seem to stand in for this genome's matching genes.

1. Gtp Diphosphokinase, EC 2.7.6.5
   GTP + ATP ⇌ AMP + Guanosine 5'-triphosphate,3'-diphosphate + 2 H+  (cytosol)
   Genes: gvg:HMPREF0421_21112 or gvh:HMPREF9231_0300 or gvh:HMPREF9231_0928

2. Guanosine-5'-Triphosphate,3'-Diphosphate Pyrophosphatase, EC 3.6.1.11, 3.6.1.40
   H2O + Guanosine 5'-triphosphate,3'-diphosphate → Guanosine 3',5'-bis(diphosphate) + Phosphate + H+  (cytosol)
   Genes: gvg:HMPREF0421_20721

3. Guanosine-3',5'-bis(diphosphate) 3'-pyrophosphohydrolase, EC 3.1.7.2
   H2O + Guanosine 3',5'-bis(diphosphate) → PPi + GDP  (cytosol)
   Genes: gvh:HMPREF9231_0928

4. 1-(5'-Phosphoribosyl)-5-Amino-4-Imidazolecarboxamide:Pyrophosphate Phosphoribosyltransferase, EC 2.4.2.7
   5-Amino-4-imidazolecarboxyamide + PRPP → AICAR + PPi + H+  (cytosol)
   Genes: psl:Psta_3613 or syf:Synpcc7942_2454 or gvg:HMPREF0421_20854

5. 10-Formyltetrahydrofolate:5'-phosphoribosyl-5-amino-4-, EC 2.1.2.3
   10-Formyltetrahydrofolate + AICAR ⇌ FAICAR + Tetrahydrofolate  (cytosol)
   Genes: gvh:HMPREF9231_0718

6. Phosphoribosylglycinamide Formyltransferase, EC 2.1.2.2
   10-Formyltetrahydrofolate + GAR ⇌ H+ + Tetrahydrofolate + N-Formyl-GAR  (cytosol)
   Genes: gvg:HMPREF0421_20872

7. Phosphoribosylformylglycinamidine Synthase, EC 6.3.5.3
   L-Glutamine + N-Formyl-GAR + H2O + ATP → L-Glutamate + 5'-Phosphoribosylformylglycinamidine + ADP + Phosphate + H+  (cytosol)
   Genes: gvh:HMPREF9231_0694

8. Phosphoribosylformylglycinamidine Cyclo-Ligase, EC 6.3.3.1
   ATP + 5'-Phosphoribosylformylglycinamidine ⇌ AIR + ADP + Phosphate + H+  (cytosol)
   Genes: erm:EYR00_11420 or clt:CM240_2724 or gva:HMPREF0424_1033 or ruk:A4V00_16220

9. 5-Amino-1-(5-Phospho-D-Ribosyl)Imidazole:Carbon-Dioxide Ligase (Adp-Forming), EC 6.3.4.18
   ATP + H2CO3 + AIR → 5-phosphoribosyl-5-carboxyaminoimidazole + ADP + Phosphate + 2 H+  (cytosol)
   Genes: gvg:HMPREF0421_20882

10. IMP 1,2-hydrolase (decyclizing), EC 2.1.2.3, 3.5.4.10
   FAICAR → IMP + H2O  (cytosol)
   Genes: gvh:HMPREF9231_0718

11. IMP dehydrogenase, EC 1.1.1.205
   H2O + NAD + IMP ⇌ NADH + H+ + XMP  (cytosol)
   Genes: gvh:HMPREF9231_0768 or gvg:HMPREF0421_20943

12. Xanthosine 5'-Phosphate Phosphohydrolase, EC 3.1.3.5
   H2O + XMP → Phosphate + Xanthosine  (cytosol)
   Genes: bih:BIP78_1623 or nmk:CHR53_23625

13. RXN0-363, EC 3.2.2.1, 3.2.2.8
   Xanthosine + H2O ⇌ D-Ribose + XAN  (cytosol)
   Genes: gva:HMPREF0424_1044 or gva:HMPREF0424_0577 or bbv:HMPREF9228_1466 or gvh:HMPREF9231_1032 or gvg:HMPREF0421_21146

14. Xmp:Pyrophosphate Phosphoribosyltransferase, EC 2.4.2.22, 2.4.2.8
   XAN + PRPP → XMP + PPi + H+  (cytosol)
   Genes: gvg:HMPREF0421_20441 or gvh:HMPREF9231_0433

15. Gmp Synthetase, EC 6.3.4.1, 6.3.5.2
   ATP + NH3 + XMP → PPi + AMP + 3 H+ + GMP  (cytosol)
   Genes: gvh:HMPREF9231_0973

16. Guanylate Kinase, EC 2.7.4.8
   ATP + H+ + GMP ⇌ GDP + ADP  (cytosol)
   Genes: gvg:HMPREF0421_20760

17. 5'-AMP nucleotidase, EC 3.1.3.5
   H2O + GMP ⇌ Phosphate + Guanosine  (cytosol)
   Genes: bih:BIP78_1623 or nmk:CHR53_23625

18. Guanosine ribohydrolase, EC 3.2.2.1
   Guanosine + H2O ⇌ Guanine + beta-D-Ribofuranose  (cytosol)
   Genes: gva:HMPREF0424_1044 or gva:HMPREF0424_0577 or bbv:HMPREF9228_1466 or gvh:HMPREF9231_1032 or gvg:HMPREF0421_21146

19. Diphosphate 5-Phospho-Alpha-D-Ribosyltransferase, EC 2.4.2.22, 2.4.2.7, 2.4.2.8
   Guanine + PRPP → GMP + PPi + H+  (cytosol)
   Genes: psl:Psta_3613 or syf:Synpcc7942_2454 or gvg:HMPREF0421_20441 or gvg:HMPREF0421_20854 or gvh:HMPREF9231_0433

20. Inosinase, EC 3.2.2.1, 3.2.2.2
   Inosine + H2O ⇌ HYXN + beta-D-Ribofuranose  (cytosol)
   Genes: gva:HMPREF0424_1044 or gva:HMPREF0424_0577 or bbv:HMPREF9228_1466 or gvh:HMPREF9231_1032 or gvg:HMPREF0421_21146

21. Hypoxanthine Phosphoribosyltransferase, EC 2.4.2.8
   HYXN + PRPP → PPi + H+ + IMP  (cytosol)
   Genes: gvg:HMPREF0421_20441

22. ADENYLOSUCCINATE-SYNTHASE-RXN, EC 6.3.4.4
   GTP + L-Aspartate + IMP → Adenylosuccinate + Phosphate + GDP + 2 H+  (cytosol)
   Genes: gvh:HMPREF9231_1337

23. 6-N-(1,2-dicarboxyethyl)AMP AMP-lyase, EC 4.3.2.2
   Adenylosuccinate ⇌ AMP + Fumarate  (cytosol)
   Genes: gvh:HMPREF9231_0908

24. 6-N-(1,2-Dicarboxyethyl)Amp Amp-Lyase, EC 4.3.2.2
   SAICAR ⇌ Fumarate + AICAR  (cytosol)
   Genes: gvh:HMPREF9231_0908

25. 5'-AMP nucleotidase, EC 3.1.3.5, 3.1.3.99
   H2O + IMP ⇌ Phosphate + Inosine  (cytosol)
   Genes: bih:BIP78_1623 or nmk:CHR53_23625

26. N-Ribosyladenine Ribohydrolase, EC 3.2.2.1, 3.2.2.7
   Adenosine + H2O ⇌ Adenine + beta-D-Ribofuranose  (cytosol)
   Genes: gva:HMPREF0424_1044 or gva:HMPREF0424_0577 or bbv:HMPREF9228_1466 or gvh:HMPREF9231_1032 or gvg:HMPREF0421_21146

27. ADENPRIBOSYLTRAN-RXN, EC 2.4.2.7, 2.4.2.8
   PRPP + Adenine → PPi + AMP + H+  (cytosol)
   Genes: psl:Psta_3613 or syf:Synpcc7942_2454 or gvg:HMPREF0421_20441 or gvg:HMPREF0421_20854

28. Amp Phosphoribohydrolase, EC 3.2.2.4
   H2O + AMP ⇌ alpha-D-Ribose 5-phosphate + Adenine  (cytosol)
   Genes: prag:EKN56_03970

29. GMP synthase, EC 6.3.5.2
   H2O + ATP + L-Glutamine + XMP → PPi + AMP + L-Glutamate + 3 H+ + GMP  (cytosol)
   Genes: gvh:HMPREF9231_0973

30. 3.6.4.9-RXN, EC 3.6.1.15, 3.6.1.3, 3.6.1.5
   H2O + ATP → ADP + Phosphate + H+  (cytosol)
   Genes: cmq:B840_02390 or cki:Calkr_2296 or sta:STHERM_c14920

31. 2'-Deoxyguanosine 5'-diphosphate:oxidized-thioredoxin, EC 1.17.4.1
   GDP + trdrd ⇌ H2O + dGDP + trdox  (cytosol)
   Genes: mev:Metev_0772 or gvh:HMPREF9231_0189 or gvg:HMPREF0421_21333 or jpo:G7058_09485

32. Dgmp Phosphotransferase, EC 2.7.4.12, 2.7.4.8
   dGMP + ATP + H+ ⇌ dGDP + ADP  (cytosol)
   Genes: gvg:HMPREF0421_20760

33. dATP:pyruvate O2-phosphotransferase, EC 2.7.1.40
   Phosphoenolpyruvate + H+ + dGDP ⇌ Pyruvate + dGTP  (cytosol)
   Genes: gvh:HMPREF9231_0596

34. GTP:pyruvate 2-O-phosphotransferase, EC 2.7.1.40
   GDP + Phosphoenolpyruvate + H+ ⇌ Pyruvate + GTP  (cytosol)
   Genes: gvh:HMPREF9231_0596

35. dATP:pyruvate 2-O-phosphotransferase, EC 2.7.1.40
   Phosphoenolpyruvate + H+ + dADP ⇌ dATP + Pyruvate  (cytosol)
   Genes: gvh:HMPREF9231_0596

36. dGTP triphosphohydrolase, EC 3.1.5.1
   dGTP + H2O ⇌ Deoxyguanosine + Triphosphate + H+  (cytosol)
   Genes: gvg:HMPREF0421_20910

37. 2'-Deoxyguanosine 5'-triphosphate diphosphohydrolase, EC 3.6.1.-, 3.6.1.19
   H2O + dGTP → PPi + 2 H+ + dGMP  (cytosol)
   Genes: cst:CLOST_0588 or gvh:HMPREF9231_1158

38. 2'-Deoxyguanosine 5'-monophosphate phosphohydrolase, EC 3.1.3.5
   H2O + dGMP → Phosphate + Deoxyguanosine  (cytosol)
   Genes: bih:BIP78_1623 or nmk:CHR53_23625

39. 2'-Deoxyadenosine 5'-diphosphate:oxidized-thioredoxin, EC 1.17.4.1
   ADP + trdrd ⇌ dADP + H2O + trdox  (cytosol)
   Genes: mev:Metev_0772 or gvh:HMPREF9231_0189 or gvg:HMPREF0421_21333 or jpo:G7058_09485

40. Atp:Damp Phosphotransferase, EC 2.7.4.11, 2.7.4.3
   ATP + H+ + dAMP ⇌ ADP + dADP  (cytosol)
   Genes: gvg:HMPREF0421_21262

41. Sulfate Adenylyltransferase, EC 2.7.7.4
   APS + PPi → Sulfate + ATP  (cytosol)
   Genes: gak:X907_0578 or rpe:RPE_1761 or azt:TSH58p_03810 or abq:ABAZ39_06030 or pmob:HG718_01310

42. Adenylylsulfate Kinase, EC 2.7.1.25
   ATP + APS ⇌ 3-phosphoadenylylsulfate + ADP + H+  (cytosol)
   Genes: gak:X907_0578 or rpe:RPE_1761 or azt:TSH58p_03810 or abq:ABAZ39_06030 or pmob:HG718_01310

43. APS:ATP adenylyltransferase, EC 2.7.7.53
   ATP + APS → AppppA + Sulfate + H+  (cytosol)
   Genes: sta:STHERM_c10710

44. P1,P4-Bis(5'-Adenosyl)-Tetraphosphate Adenylohydrolase, EC 3.6.1.17, 3.6.1.61
   H2O + AppppA ⇌ ATP + AMP + H+  (cytosol)
   Genes: pas:Pars_2202

45. ADP:ATP adenylyltransferase, EC 2.7.7.53
   ATP + ADP → Phosphate + H+ + AppppA  (cytosol)
   Genes: sta:STHERM_c10710

46. Adenylate Cyclase, Nucleus, EC 4.6.1.1
   ATP → cAMP + PPi + H+  (cytosol)
   Genes: aba:Acid345_2395 or ter:Tery_3412 or lfs:HFV01_24045 or arp:NIES39_A07050

47. Guanylate Cyclase, Nucleus, EC 4.6.1.1, 4.6.1.2
   GTP → cGMP + PPi + H+  (cytosol)
   Genes: aba:Acid345_2395 or ter:Tery_3412 or lfs:HFV01_24045 or arp:NIES39_A07050

48. Phosphoribosylaminoimidazole-Succinocarboxamide Synthetase, EC 6.3.2.6
   L-Aspartate + 5'-Phosphoribosyl-4-carboxy-5-aminoimidazole + ATP → SAICAR + ADP + Phosphate + 2 H+  (cytosol)
   Genes: gvh:HMPREF9231_0695

49. Adp-Ribose Pyrophosphatase, EC 3.6.1.-, 3.6.1.13, 3.6.1.21
   ADPribose + H2O → AMP + 2 H+ + ribose-5-phosphate  (cytosol)
   Genes: abf:AMK58_07700

50. Glutamine Ribosylpyrophosphate 5-Phosphate Amidotransferase, EC 2.4.2.14
   H2O + L-Glutamine + PRPP → PPi + L-Glutamate + H+ + 5-Phosphoribosylamine  (cytosol)
   Genes: gvg:HMPREF0421_20875

51. Phosphoribosylglycinamide Synthetase, EC 6.3.4.13
   5-Phosphoribosylamine + ATP + Glycine → GAR + ADP + Phosphate + H+  (cytosol)
   Genes: gvg:HMPREF0421_20877

52. 5'-Nucleotidase, EC 3.1.3.5
   H2O + AMP → Phosphate + Adenosine  (cytosol)
   Genes: bih:BIP78_1623 or nmk:CHR53_23625

53. 2'-Deoxyadenosine 5'-monophosphate phosphohydrolase, EC 3.1.3.5
   dAMP + H2O → Deoxyadenosine + Phosphate  (cytosol)
   Genes: bih:BIP78_1623 or nmk:CHR53_23625

54. 2',3'-Cyclic GMP 3'-nucleotidohydrolase, EC 3.1.4.16
   2',3'-Cyclic GMP + H2O ⇌ Gp + H+  (cytosol)
   Genes: nmk:CHR53_23625

55. 3'-nucleotidase (GMP), EC 3.1.3.6
   H2O + Gp → Phosphate + Guanosine  (cytosol)
   Genes: nmk:CHR53_23625

56. 2',3'-Cyclic AMP 3'-nucleotidohydrolase, EC 3.1.4.16
   2',3'-Cyclic AMP + H2O ⇌ 3'-AMP + H+  (cytosol)
   Genes: nmk:CHR53_23625

57. 3'-Adenosine monophosphate phosphohydrolase, EC 3.1.3.6
   H2O + 3'-AMP → Phosphate + Adenosine  (cytosol)
   Genes: nmk:CHR53_23625

58. 5-carboxyamino-1-(5-phospho-D-ribosyl)imidazole carboxymutase, EC 5.4.99.18
   5'-Phosphoribosyl-4-carboxy-5-aminoimidazole → H+ + 5-phosphoribosyl-5-carboxyaminoimidazole  (cytosol)
   Genes: gvg:HMPREF0421_20883

59. Adenylokinase, EC 2.7.4.3
   ATP + AMP + H+ ⇌ 2 ADP  (cytosol)
   Genes: gvg:HMPREF0421_21262

60. 2'-Deoxyinosine-5'-triphosphate pyrophosphohydrolase, EC 3.6.1.-, 3.6.1.19
   dITP + H2O → dIMP + PPi + 2 H+  (cytosol)
   Genes: cst:CLOST_0588 or gvh:HMPREF9231_1158

61. GTP diphosphohydrolase (diphosphate-forming), EC 3.6.1.19, 3.6.1.8
   H2O + GTP → PPi + 2 H+ + GMP  (cytosol)
   Genes: cst:CLOST_0588 or gvh:HMPREF9231_1158

62. Inosine 5'-triphosphate pyrophosphohydrolase, EC 3.6.1.-, 3.6.1.19, 3.6.1.8
   ITP + H2O → PPi + 2 H+ + IMP  (cytosol)
   Genes: cst:CLOST_0588 or gvh:HMPREF9231_1158

63. P1,P4-Bis(5'-nucleosyl)-tetraphosphate nucleotidohydrolase, EC 3.6.1.17
   XppppX + H2O → H+ + XMP + XTP  (cytosol)
   Genes: pas:Pars_2202

64. XTP pyrophosphohydrolase, EC 3.6.1.-, 3.6.1.19, 3.6.1.66
   XTP + H2O → PPi + 2 H+ + XMP  (cytosol)
   Genes: cst:CLOST_0588 or gvh:HMPREF9231_1158

65. Bis(5'-Nucleosyl)-Tetraphosphatase (Asymmetrical), EC 3.6.1.17
   GppppG + H2O → GTP + H+ + GMP  (cytosol)
   Genes: pas:Pars_2202

Subsystem: Purine metabolism